Glycosphingolipid biosynthesis-lacto and neolacto series in Homo sapiens
Subsystem of blankName (saracardoso/Metabolic_Models), a genome-scale metabolic model of Homo sapiens. It holds 40 reactions and 25 genes.

1. MAR00859, EC 2.4.1.206
   LacCer pool + UDP-N-acetylglucosamine => H+ + lc3Cer + UDP  (cytosol)
   Genes: B3GNT5
   KEGG R05971; MetaNetX MNXR108924

2. MAR00860, EC 2.4.1.86
   lc3Cer + UDP-galactose => H+ + lc4Cer + UDP  (cytosol)
   Genes: B3GALT2 or B3GALT1 or B3GALT5
   KEGG R06006; MetaNetX MNXR96168

3. MAR00864, EC 2.4.1.69
   GDP-L-fucose + lc4Cer => GDP + H+ + IV2Fuc-Lc4Cer  (cytosol)
   Genes: FUT1 or FUT2
   KEGG R06156; MetaNetX MNXR109021

4. MAR00867, EC 2.4.1.40
   IV2Fuc-Lc4Cer + UDP-N-acetyl-D-galactosamine => H+ + type I A glycolipid + UDP  (cytosol)
   Genes: ABO
   KEGG R06167; MetaNetX MNXR110046

5. MAR00870, EC 2.4.1.65
   GDP-L-fucose + type I A glycolipid => fucacgalfucgalacglcgalgluside heparan sulfate + GDP + H+  (cytosol)
   Genes: FUT5 or FUT6 or FUT3
   KEGG R06162; MetaNetX MNXR110041

6. MAR00868, EC 2.4.1.37
   IV2Fuc-Lc4Cer + UDP-galactose => H+ + type I B glycolipid + UDP  (cytosol)
   Genes: ABO
   KEGG R06168; MetaNetX MNXR109321

7. MAR00873, EC 2.4.1.65
   G00040 + GDP + H+ <=> GDP-L-fucose + type I B glycolipid  (cytosol)
   Genes: FUT5 or FUT6 or FUT3
   KEGG R06164; MetaNetX MNXR110043

8. MAR00866, EC 2.4.1.69
   G00038 + GDP-L-fucose => GDP + H+ + type I B glycolipid  (cytosol)
   Genes: FUT1 or FUT2
   KEGG R06170; MetaNetX MNXR110048

9. MAR00878, EC 2.4.1.152, 2.4.1.-
   GDP-L-fucose + sialyl-3-paragloboside => GDP + H+ + IV3NeuAc,III3Fuc-nLc4Cer  (cytosol)
   Genes: FUT9 or FUT7 or FUT4
   KEGG R06075; MetaNetX MNXR99750 Closed in the default model.

10. MAR00883, EC 2.4.1.69
   GDP-L-fucose + paragloboside => GDP + H+ + IV2Fuc-nLc4Cer  (cytosol)
   Genes: FUT1 or FUT2
   KEGG R06024; MetaNetX MNXR99724

11. MAR00884, EC 2.4.1.40
   IV2Fuc-nLc4Cer + UDP-N-acetyl-D-galactosamine => H+ + type II A antigen + UDP  (cytosol)
   Genes: ABO
   KEGG R06187; MetaNetX MNXR110055

12. MAR00885, EC 2.4.1.-
   type II A antigen + UDP-galactose => G00057 + H+ + UDP  (cytosol)
   KEGG R06198; MetaNetX MNXR110063

13. MAR00886, EC 2.4.1.69
   G00057 + GDP-L-fucose => GDP + H+ + type III H glycolipid  (cytosol)
   Genes: FUT1 or FUT2
   KEGG R06031; MetaNetX MNXR109995

14. MAR00887, EC 2.4.1.40
   type III H glycolipid + UDP-N-acetyl-D-galactosamine => H+ + type III A glycolipid + UDP  (cytosol)
   Genes: ABO
   KEGG R06197; MetaNetX MNXR95177

15. MAR00893, EC 2.4.1.152, 2.4.1.65, 2.4.1.-
   GDP-L-fucose + nLc8Cer => G00084 + GDP + H+  (cytosol)
   Genes: FUT5 or FUT6 or FUT3 or FUT9 or FUT4
   KEGG R06039; MetaNetX MNXR110000 Closed in the default model.

16. MAR00894, EC 2.4.1.152, 2.4.1.65, 2.4.1.-
   G00084 + GDP-L-fucose => G00085 + GDP + H+  (cytosol)
   Genes: FUT5 or FUT6 or FUT3 or FUT9 or FUT4
   KEGG R06222; MetaNetX MNXR110077 Closed in the default model.

17. MAR00895, EC 2.4.1.152, 2.4.1.65, 2.4.1.-
   G00085 + GDP-L-fucose => G00086 + GDP + H+  (cytosol)
   Genes: FUT5 or FUT6 or FUT3 or FUT9 or FUT4
   KEGG R06224; MetaNetX MNXR110078 Closed in the default model.

18. MAR00898, EC 2.4.1.69
   GDP-L-fucose + nLc6Cer => GDP + H+ + VI2Fuc-nLc6  (cytosol)
   Genes: FUT1 or FUT2
   KEGG R06035; MetaNetX MNXR109997

19. MAR00899, EC 2.4.1.152, 2.4.1.65, 2.4.1.-
   GDP-L-fucose + VI2Fuc-nLc6 => G00081 + GDP + H+  (cytosol)
   Genes: FUT5 or FUT6 or FUT3 or FUT9 or FUT4
   KEGG R06076; MetaNetX MNXR110017 Closed in the default model.

20. MAR00900, EC 2.4.1.152, 2.4.1.65, 2.4.1.-
   G00081 + GDP-L-fucose => G00082 + GDP + H+  (cytosol)
   Genes: FUT5 or FUT6 or FUT3 or FUT9 or FUT4
   KEGG R06227; MetaNetX MNXR110080 Closed in the default model.

21. MAR00901, EC 2.4.1.37
   UDP-galactose + VI2Fuc-nLc6 => G00083 + H+ + UDP  (cytosol)
   Genes: ABO
   KEGG R06190; MetaNetX MNXR110057

22. MAR00902, EC 2.4.1.40
   UDP-N-acetyl-D-galactosamine + VI2Fuc-nLc6 => G00072 + H+ + UDP  (cytosol)
   Genes: ABO
   KEGG R06193; MetaNetX MNXR110060

23. MAR00903, EC 2.4.1.-
   G00072 + UDP-galactose => G00073 + H+ + UDP  (cytosol)
   KEGG R06192; MetaNetX MNXR110059

24. MAR00904, EC 2.4.1.69
   G00073 + GDP-L-fucose => G00074 + GDP + H+  (cytosol)
   Genes: FUT1 or FUT2
   KEGG R06041; MetaNetX MNXR110001

25. MAR00905, EC 2.4.1.40
   G00074 + UDP-N-acetyl-D-galactosamine => H+ + type IIIAb + UDP  (cytosol)
   Genes: ABO
   KEGG R06191; MetaNetX MNXR110058

26. MAR00908, EC 2.4.1.69
   GDP-L-fucose + iso-nLc8Cer => GDP + H+ + monofucosyllactoisooctaosylceramide  (cytosol)
   Genes: FUT1 or FUT2
   KEGG R06085; MetaNetX MNXR110026

27. MAR00909, EC 2.4.1.69
   GDP-L-fucose + monofucosyllactoisooctaosylceramide => G00079 + GDP + H+  (cytosol)
   Genes: FUT1 or FUT2
   KEGG R06086; MetaNetX MNXR110027

28. MAR00911, EC 2.4.1.152, 2.4.1.65, 2.4.1.-
   GDP-L-fucose + nLc6Cer => GDP + H+ + III3Fuc-nLc6Cer  (cytosol)
   Genes: FUT5 or FUT6 or FUT3 or FUT9 or FUT4
   KEGG R06230; MetaNetX MNXR110081 Closed in the default model.

29. MAR00865, EC 2.4.1.87
   lc4Cer + UDP-galactose => G00038 + H+ + UDP  (cytosol)
   Genes: GBGT1
   KEGG R06169; MetaNetX MNXR110047

30. MAR00875, EC 2.4.1.-
   lc3Cer + UDP-galactose => H+ + paragloboside + UDP  (cytosol)
   Genes: B4GALT1 or B4GALT2 or B4GALT4 or B4GALT3
   KEGG R05977; MetaNetX MNXR96174

31. MAR00876, EC 2.4.99.10
   CMP-N-acetylneuraminate + paragloboside => CMP + H+ + sialyl-3-paragloboside  (cytosol)
   Genes: ST3GAL6
   KEGG R06026; MetaNetX MNXR104552

32. MAR00877, EC 2.4.99.8
   CMP-N-acetylneuraminate + sialyl-3-paragloboside => 3,8-LD1 + CMP + H+  (cytosol)
   Genes: ST8SIA1
   KEGG R06032; MetaNetX MNXR104591

33. MAR00889, EC 2.4.1.149, 2.4.1.-
   paragloboside + UDP-N-acetylglucosamine => H+ + nLc5Cer + UDP  (cytosol)
   Genes: B3GNT2 or B4GAT1 or B3GNT4 or B3GNT3
   KEGG R05975; MetaNetX MNXR109028

34. MAR00890, EC 2.4.1.-
   nLc5Cer + UDP-galactose => H+ + nLc6Cer + UDP  (cytosol)
   Genes: B4GALT1 or B4GALT2 or B4GALT4 or B4GALT3
   KEGG R06033; MetaNetX MNXR109996

35. MAR00891, EC 2.4.1.149, 2.4.1.-
   nLc6Cer + UDP-N-acetylglucosamine => H+ + nLc7Cer + UDP  (cytosol)
   Genes: B3GNT2 or B4GAT1 or B3GNT4 or B3GNT3
   KEGG R05974; MetaNetX MNXR109967 Closed in the default model.

36. MAR00892, EC 2.4.1.-
   nLc7Cer + UDP-galactose => H+ + nLc8Cer + UDP  (cytosol)
   Genes: B3GNT3
   KEGG R06097; MetaNetX MNXR96184 Closed in the default model.

37. MAR00906, EC 2.4.1.150
   nLc6Cer + UDP-N-acetylglucosamine => G00077 + H+ + UDP  (cytosol)
   Genes: GCNT2
   KEGG R06189; MetaNetX MNXR110056

38. MAR00907, EC 2.4.1.-
   G00077 + UDP-galactose => H+ + iso-nLc8Cer + UDP  (cytosol)
   KEGG R06021; MetaNetX MNXR109988

39. MAR00910, EC 2.4.99.10
   CMP-N-acetylneuraminate + nLc6Cer => CMP + H+ + VI3NeuAc-nLc6Cer  (cytosol)
   Genes: ST3GAL6
   KEGG R06037; MetaNetX MNXR109998

40. MAR00912, EC 2.4.1.23
   sphingosine + UDP-galactose <=> H+ + psychosine + UDP  (cytosol)
   KEGG R01928; MetaNetX MNXR107235